Organism: Rattus norvegicus
Category: Metabolic

## Description
A triglyceride (TG, triacylglycerol, TAG, or triacylglyceride) is an ester derived from glycerol and three fatty acids. Triglycerides are the main constituents of body fat in humans and other animals, as well as vegetable fat. They are also present in the blood to enable the bidirectional transference of adipose fat and blood glucose from the liver, and are a major component of human skin oils (Wikipedia). De novo biosynthesis of triglycerides is also known as the phosphatidic acid pathway, and it is mainly associated with the liver and adipose tissue. All membrane-localized enzymes are coloured dark green in the image. First, dihydroxyacetone phosphate (or glycerone phosphate) from glycolysis is used by the cytosolic enzyme glycerol-3-phosphate dehydrogenase [NAD(+)] to synthesize sn-glycerol 3-phosphate. Second, the mitochondrial outer membrane enzyme glycerol-3-phosphate acyltransferase esterifies an acyl-group to the sn-1 position of sn-glycerol 3-phosphate to form 1-acyl-sn-glycerol 3-phosphate (lysophosphatidic acid or LPA). The next three steps are localized to the endoplasmic reticulum membrane. The enzyme 1-acyl-sn-glycerol-3-phosphate acyltransferase converts LPA into phosphatidic acid (1,2-diacyl-sn-glycerol 3-phosphate) by esterifying an acyl-group to the sn-2 position of the glycerol backbone. Next, magnesium-dependent phosphatidate phosphatase catalyzes the conversion of phosphatidic acid into diacylglycerol. Last, the enzyme diacylglycerol O-acyltransferase synthesizes triacylglycerol from diacylglycerol and a fatty acyl-CoA.

## Proteins
Glycerol-3-phosphate dehydrogenase [NAD(+)] (Gpd1l, D3ZAP9); Glycerol-3-phosphate acyltransferase 2, mitochondrial (Gpat2, D3ZI76); 1-acylglycerol-3-phosphate O-acyltransferase 1; Lipin 2; Diacylglycerol O-acyltransferase 1 (Dgat1, Q9ERM3)

## Metabolites
Anteisopentadecanoyl-CoA; Coenzyme A; DG(10:0/a-15:0/0:0); Decanoyl-CoA; Dihydroxyacetone phosphate; Glycerol 3-phosphate; Hydrogen Ion; Isohexadecanoyl-CoA; LPA(10:0/0:0); NAD; NADH; PA(10:0/a-15:0); Phosphate; TG(10:0/a-15:0/i-16:0); Water

## Reactions
1. NADH + Dihydroxyacetone phosphate + Hydrogen Ion => NAD + Glycerol 3-phosphate; catalysed by Glycerol-3-phosphate dehydrogenase [NAD(+)], cytoplasmic (Gpd1l)
2. Decanoyl-CoA + Glycerol 3-phosphate => Coenzyme A + LPA(10:0/0:0); catalysed by Glycerol-3-phosphate acyltransferase 2, mitochondrial (Gpat2)
3. Transport: LPA(10:0/0:0) [Mitochondrial Outer Membrane] => LPA(10:0/0:0) [Endoplasmic Reticulum Membrane]
4. Anteisopentadecanoyl-CoA + LPA(10:0/0:0) => Coenzyme A + PA(10:0/a-15:0); catalysed by 1-acylglycerol-3-phosphate O-acyltransferase 1
5. Water + PA(10:0/a-15:0) => DG(10:0/a-15:0/0:0) + Phosphate; catalysed by Lipin 2
6. DG(10:0/a-15:0/0:0) + Isohexadecanoyl-CoA => Coenzyme A + TG(10:0/a-15:0/i-16:0); catalysed by Diacylglycerol O-acyltransferase (Dgat1)

## Linked pathways
Glycolysis via Dihydroxyacetone phosphate

Pathway: De Novo Triacylglycerol Biosynthesis TG(10:0/a-15:0/i-16:0) (SMP0105090, PW106131)